Pathway: Metabolic pathways - Tolypothrix tenuis (part 3 of 7)
KEGG pathway ttq01100
Organism: Tolypothrix tenuis (Prokaryotes > Bacteria > Cyanobacteriota > Tolypothrix)
The steps and any description are KEGG's general ones. This genome's genes are matched to them by orthology.

## Lipoic acid biosynthesis, plants and bacteria, octanoyl-ACP => dihydrolipoyl-E2/H (module M00881, complete in this genome)
4. [Glycine cleavage system H]-N6-octanoyl-L-lysine <=> Dihydrolipoylprotein. [Glycine cleavage system H]-N6-octanoyl-L-lysine + [Fe-S] cluster scaffold protein carrying a [4Fe-4S]2+ cluster + 2 S-Adenosyl-L-methionine + 2 Reduced [2Fe-2S] ferredoxin + 8 H+ <=> Dihydrolipoylprotein + [Fe-S] cluster scaffold protein + 2 Hydrogen sulfide + 4 Fe2+ + 2 L-Methionine + 2 5'-Deoxyadenosine + 2 Oxidized [2Fe-2S] ferredoxin (R12424, EC 2.8.1.8). Catalysed by lipoyl synthase: NIES37_01070, NIES37_41000.

## Proline degradation, proline => glutamate (module M00970, complete in this genome)
1. L-Proline <=> (S)-1-Pyrroline-5-carboxylate. L-Proline + Quinone <=> (S)-1-Pyrroline-5-carboxylate + Hydroquinone (R01253, EC 1.5.5.2). Catalysed by RHH-type transcriptional regulator, proline utilization regulon repressor / proline dehydrogenase / delta 1-pyrroline-5-carboxylate dehydrogenase: NIES37_20790.
2. (S)-1-Pyrroline-5-carboxylate <=> L-Glutamate 5-semialdehyde. L-Glutamate 5-semialdehyde <=> (S)-1-Pyrroline-5-carboxylate + H2O (R03314). Non-enzymatic.
3. L-Glutamate 5-semialdehyde <=> L-Glutamate. L-Glutamate 5-semialdehyde + NADP+ + H2O <=> L-Glutamate + NADPH + H+ (R13148, EC 1.2.1.88). Catalysed by RHH-type transcriptional regulator, proline utilization regulon repressor / proline dehydrogenase / delta 1-pyrroline-5-carboxylate dehydrogenase: NIES37_20790.

## GDP-L-Fuc biosynthesis, GDP-Man => GDP-L-Fuc (module M01016, complete in this genome)
1. GDP-mannose <=> GDP-4-dehydro-6-deoxy-D-mannose. GDP-mannose <=> GDP-4-dehydro-6-deoxy-D-mannose + H2O (R00888, EC 4.2.1.47). Catalysed by GDPmannose 4,6-dehydratase: NIES37_03700, NIES37_58540, NIES37_66340.
2. GDP-4-dehydro-6-deoxy-D-mannose <=> GDP-L-fucose. GDP-L-fucose + NADP+ <=> GDP-4-dehydro-6-deoxy-D-mannose + NADPH + H+ (R05692, EC 1.1.1.271). Catalysed by GDP-L-fucose synthase: NIES37_66330.

## UDP-Galf biosynthesis, UDP-Glc => UDP-Galf (module M01004, complete in this genome)
1. UDP-glucose <=> UDP-alpha-D-galactose (R00291, EC 5.1.3.2). Catalysed by UDP-glucose 4-epimerase: NIES37_18820, NIES37_52810.
2. UDP-alpha-D-galactose <=> UDP-alpha-D-galactofuranose (R00505, EC 5.4.99.9). Catalysed by UDP-galactopyranose mutase: NIES37_32350, NIES37_61600.

## Citrate cycle (TCA cycle, Krebs cycle) (module M00009, partly present)
1. Acetyl-CoA + Oxaloacetate <=> Citrate. Reaction R00351 (gltA), as in step 1 of module M00010.
2. Citrate <=> Isocitrate. Reaction R01325 (NIES37_22450), as in step 2 of module M00010. Then: Reaction R01900 (NIES37_22450), as in step 2 of module M00010. Alternatively: Reaction R01324 (NIES37_22450), as in step 2 of module M00010.
3. Isocitrate <=> 2-Oxoglutarate. Reaction R01899 (icd), as in step 3 of module M00010. Then: Reaction R00268 (icd), as in step 3 of module M00010. Alternatively: Reaction R00267 (icd), as in step 3 of module M00010.
4. 2-Oxoglutarate + Enzyme N6-(lipoyl)lysine => [Dihydrolipoyllysine-residue succinyltransferase] S-succinyldihydrolipoyllysine. Reaction R00621 then R03316 or R01700. No gene is listed for this step.
5. [Dihydrolipoyllysine-residue succinyltransferase] S-succinyldihydrolipoyllysine => Succinyl-CoA + Enzyme N6-(dihydrolipoyl)lysine. Reaction R02570. No gene is listed for this step.
6. Enzyme N6-(dihydrolipoyl)lysine <=> Enzyme N6-(lipoyl)lysine. Reaction R07618 (NIES37_54890), as in step 4 of module M00307.
7. Succinyl-CoA <=> Succinate. ATP + Succinate + CoA <=> ADP + Orthophosphate + Succinyl-CoA (R00405, EC 6.2.1.5). Catalysed by succinyl-CoA synthetase alpha subunit: NIES37_46010; succinyl-CoA synthetase beta subunit: NIES37_46020.
8. Succinate <=> Fumarate. Quinone + Succinate <=> Hydroquinone + Fumarate (R02164, EC 1.3.5.1). Catalysed by succinate dehydrogenase flavoprotein subunit: NIES37_07620; succinate dehydrogenase iron-sulfur subunit: NIES37_18140.
9. Fumarate <=> (S)-Malate. Reaction R01082. No gene is listed for this step.
10. (S)-Malate <=> Oxaloacetate. Reaction R00342 (NIES37_53510), as in step 2 of module M00168.

## Cobalamin biosynthesis, anaerobic, uroporphyrinogen III => sirohydrochlorin => cobyrinate a,c-diamide (module M00924, partly present)
1. Uroporphyrinogen III <=> Precorrin 2. 2 S-Adenosyl-L-methionine + Uroporphyrinogen III <=> 2 S-Adenosyl-L-homocysteine + Precorrin 2 (R03194, EC 2.1.1.107). Catalysed by uroporphyrin-III C-methyltransferase: NIES37_24880; uroporphyrinogen III methyltransferase / synthase: NIES37_61230.
2. Precorrin 2 <=> Sirohydrochlorin. Reaction R03947. No gene is listed for this step.
3. Sirohydrochlorin <=> Cobalt-sirohydrochlorin. Sirohydrochlorin + Cobalt ion <=> Cobalt-sirohydrochlorin + 2 H+ (R05807, EC 4.99.1.3). Catalysed by sirohydrochlorin cobaltochelatase: NIES37_24890.
4. Cobalt-sirohydrochlorin <=> Cobalt-factor III. Cobalt-sirohydrochlorin + S-Adenosyl-L-methionine <=> Cobalt-factor III + S-Adenosyl-L-homocysteine (R05808, EC 2.1.1.151). Catalysed by precorrin-2/cobalt-factor-2 C20-methyltransferase: NIES37_35070.
5. Cobalt-factor III <=> Cobalt-precorrin 4. S-Adenosyl-L-methionine + Cobalt-factor III + Reduced acceptor <=> S-Adenosyl-L-homocysteine + Cobalt-precorrin 4 + Acceptor (R11580, EC 2.1.1.272). Catalysed by cobalt-precorrin 5A hydrolase / cobalt-factor III methyltransferase / precorrin-3B C17-methyltransferase: NIES37_17410.
6. Cobalt-precorrin 4 <=> Cobalt-precorrin 5A. Cobalt-precorrin 4 + S-Adenosyl-L-methionine <=> Cobalt-precorrin 5A + S-Adenosyl-L-homocysteine (R05810, EC 2.1.1.271). Catalysed by precorrin-4/cobalt-precorrin-4 C11-methyltransferase: NIES37_47510.
7. Cobalt-precorrin 5A <=> Cobalt-precorrin 5B. Cobalt-precorrin 5A + H2O <=> Cobalt-precorrin 5B + Acetaldehyde (R07772, EC 3.7.1.12). Catalysed by cobalt-precorrin 5A hydrolase / cobalt-factor III methyltransferase / precorrin-3B C17-methyltransferase: NIES37_17410.
8. Cobalt-precorrin 5B <=> Cobalt-precorrin 6. Reaction R07773. No gene is listed for this step.
9. Cobalt-precorrin 6 <=> Cobalt-dihydro-precorrin 6. Cobalt-precorrin 6 + NADH + H+ <=> Cobalt-dihydro-precorrin 6 + NAD+ (R05812, EC 1.3.1.106). Catalysed by precorrin-6A/cobalt-precorrin-6A reductase: NIES37_32480.
10. Cobalt-dihydro-precorrin 6 <=> Cobalt-precorrin 7. Cobalt-dihydro-precorrin 6 + S-Adenosyl-L-methionine <=> Cobalt-precorrin 7 + S-Adenosyl-L-homocysteine + CO2 (R07774, EC 2.1.1.196). Catalysed by precorrin-6B C5,15-methyltransferase / cobalt-precorrin-6B C5,C15-methyltransferase: NIES37_34070; cobalt-precorrin-6B (C15)-methyltransferase: NIES37_56700.
11. Cobalt-precorrin 7 <=> Cobalt-precorrin 8. Cobalt-precorrin 7 + S-Adenosyl-L-methionine <=> Cobalt-precorrin 8 + S-Adenosyl-L-homocysteine (R07775, EC 2.1.1.289). Catalysed by precorrin-6B C5,15-methyltransferase / cobalt-precorrin-6B C5,C15-methyltransferase: NIES37_34070.
12. Cobalt-precorrin 8 <=> Cobyrinate (R05814, EC 5.4.99.60). Catalysed by precorrin-8X/cobalt-precorrin-8 methylmutase: NIES37_36300, NIES37_53690.
13. Cobyrinate <=> Cob(II)yrinate a,c diamide. Cobyrinate + 2 L-Glutamine + 2 ATP + 2 H2O <=> Cob(II)yrinate a,c diamide + 2 L-Glutamate + 2 ADP + 2 Orthophosphate (R05815, EC 6.3.5.11). Catalysed by cobyrinic acid a,c-diamide synthase: NIES37_64310.

## Tocopherol/tocotorienol biosynthesis, homogentisate + phytyl/geranylgeranyl-PP => tocopherol/tocotorienol (module M00112, partly present)
1. Phytyl diphosphate + Homogentisate <=> 2-Methyl-6-phytylquinol. Phytyl diphosphate + Homogentisate <=> 2-Methyl-6-phytylquinol + Diphosphate + CO2 (R07500, EC 2.5.1.115). Catalysed by homogentisate phytyltransferase / homogentisate geranylgeranyltransferase: ubiA_2 (NIES37_61200).
2. 2-Methyl-6-phytylquinol <=> 2,3-Dimethyl-5-phytylquinol. Reaction R07501. No gene is listed for this step.
3. 2,3-Dimethyl-5-phytylquinol <=> gamma-Tocopherol (R07502, EC 5.5.1.24). Catalysed by tocopherol cyclase: NIES37_02210.
4. gamma-Tocopherol <=> alpha-Tocopherol. S-Adenosyl-L-methionine + gamma-Tocopherol <=> S-Adenosyl-L-homocysteine + alpha-Tocopherol (R07236, EC 2.1.1.95). Catalysed by tocopherol O-methyltransferase: NIES37_61190.
5. From the product of step 1: 2-Methyl-6-phytylquinol <=> delta-Tocopherol (R07503, EC 5.5.1.24). Catalysed by tocopherol cyclase: NIES37_02210.
6. delta-Tocopherol <=> beta-Tocopherol. delta-Tocopherol + S-Adenosyl-L-methionine <=> beta-Tocopherol + S-Adenosyl-L-homocysteine (R07504, EC 2.1.1.95). Catalysed by tocopherol O-methyltransferase: NIES37_61190.
7. From the substrate of step 1: Geranylgeranyl diphosphate + Homogentisate <=> 6-Geranylgeranyl-2-methylbenzene-1,4-diol. Geranylgeranyl diphosphate + Homogentisate <=> Diphosphate + 6-Geranylgeranyl-2-methylbenzene-1,4-diol + CO2 (R10708, EC 2.5.1.116). Catalysed by homogentisate phytyltransferase / homogentisate geranylgeranyltransferase: ubiA_2.
8. 6-Geranylgeranyl-2-methylbenzene-1,4-diol <=> 6-Geranylgeranyl-2,3-dimethylbenzene-1,4-diol. Reaction R10710. No gene is listed for this step.
9. 6-Geranylgeranyl-2,3-dimethylbenzene-1,4-diol <=> gamma-Tocotrienol. gamma-Tocotrienol <=> 6-Geranylgeranyl-2,3-dimethylbenzene-1,4-diol (R10624, EC 5.5.1.24). Catalysed by tocopherol cyclase: NIES37_02210.
10. gamma-Tocotrienol <=> alpha-Tocotrienol. S-Adenosyl-L-methionine + gamma-Tocotrienol <=> S-Adenosyl-L-homocysteine + alpha-Tocotrienol (R10491, EC 2.1.1.95). Catalysed by tocopherol O-methyltransferase: NIES37_61190.
11. From the product of step 7: 6-Geranylgeranyl-2-methylbenzene-1,4-diol <=> delta-Tocotrienol. delta-Tocotrienol <=> 6-Geranylgeranyl-2-methylbenzene-1,4-diol (R10623, EC 5.5.1.24). Catalysed by tocopherol cyclase: NIES37_02210.
12. delta-Tocotrienol <=> beta-Tocotrienol. S-Adenosyl-L-methionine + delta-Tocotrienol <=> S-Adenosyl-L-homocysteine + beta-Tocotrienol (R10492, EC 2.1.1.95). Catalysed by tocopherol O-methyltransferase: NIES37_61190.

## Tetrahydrofolate biosynthesis, GTP => THF (module M00126, partly present)
1. GTP <=> Formamidopyrimidine nucleoside triphosphate. Reaction R00428 (NIES37_04860), as in step 1 of module M00988.
2. Formamidopyrimidine nucleoside triphosphate <=> 2,5-Diaminopyrimidine nucleoside triphosphate. Reaction R05046 (NIES37_04860), as in step 2 of module M00988.
3. 2,5-Diaminopyrimidine nucleoside triphosphate <=> 2,5-Diamino-6-(5'-triphosphoryl-3',4'-trihydroxy-2'-oxopentyl)-amino-4-oxopyrimidine. Reaction R05048 (NIES37_04860), as in step 3 of module M00988.
4. 2,5-Diamino-6-(5'-triphosphoryl-3',4'-trihydroxy-2'-oxopentyl)-amino-4-oxopyrimidine <=> 7,8-Dihydroneopterin 3'-triphosphate. Reaction R04639 (NIES37_04860), as in step 4 of module M00988.
5. 7,8-Dihydroneopterin 3'-triphosphate <=> Dihydroneopterin phosphate. Reaction R04638. No gene is listed for this step.
6. Dihydroneopterin phosphate <=> 7,8-Dihydroneopterin. Reaction R04621. No gene is listed for this step.
* Alternative to steps 5-6: 7,8-Dihydroneopterin 3'-triphosphate <=> 7,8-Dihydroneopterin. 7,8-Dihydroneopterin 3'-triphosphate + 3 H2O <=> 7,8-Dihydroneopterin + 3 Orthophosphate (R04620, EC 3.1.3.1). Catalysed by alkaline phosphatase D: NIES37_51730.
7. 7,8-Dihydroneopterin <=> 6-(Hydroxymethyl)-7,8-dihydropterin. 7,8-Dihydroneopterin <=> Glycolaldehyde + 6-(Hydroxymethyl)-7,8-dihydropterin (R03504, EC 4.1.2.25). Catalysed by 7,8-dihydroneopterin aldolase/epimerase/oxygenase: NIES37_04220.
8. 6-(Hydroxymethyl)-7,8-dihydropterin <=> 6-Hydroxymethyl-7,8-dihydropterin diphosphate. ATP + 6-(Hydroxymethyl)-7,8-dihydropterin <=> AMP + 6-Hydroxymethyl-7,8-dihydropterin diphosphate (R03503, EC 2.7.6.3). Catalysed by 2-amino-4-hydroxy-6-hydroxymethyldihydropteridine diphosphokinase: NIES37_04560.
9. From the product of step 7: 6-(Hydroxymethyl)-7,8-dihydropterin <=> Dihydropteroate. 6-(Hydroxymethyl)-7,8-dihydropterin + 4-Aminobenzoate <=> Dihydropteroate + H2O (R03066, EC 2.5.1.15). Catalysed by dihydropteroate synthase: NIES37_07820.
10. From the product of step 8: 6-Hydroxymethyl-7,8-dihydropterin diphosphate <=> Dihydropteroate. 6-Hydroxymethyl-7,8-dihydropterin diphosphate + 4-Aminobenzoate <=> Diphosphate + Dihydropteroate (R03067, EC 2.5.1.15). Catalysed by dihydropteroate synthase: NIES37_07820.
11. Dihydropteroate <=> Dihydrofolate. ATP + Dihydropteroate + L-Glutamate <=> ADP + Orthophosphate + Dihydrofolate (R02237, EC 6.3.2.12, 6.3.2.17). Catalysed by dihydrofolate synthase / folylpolyglutamate synthase: NIES37_09050.
12. Dihydrofolate <=> Tetrahydrofolate. Reaction R00936 or R00939. No gene is listed for this step.

## Photorespiration (module M00532, partly present)
1. D-Ribulose 1,5-bisphosphate <=> 2-Phosphoglycolate + 3-Phospho-D-glycerate. D-Ribulose 1,5-bisphosphate + Oxygen <=> 3-Phospho-D-glycerate + 2-Phosphoglycolate (R03140, EC 4.1.1.39). Catalysed by ribulose-bisphosphate carboxylase large chain: NIES37_03950; ribulose-bisphosphate carboxylase small chain: NIES37_03930.
2. 2-Phosphoglycolate <=> Glycolate. 2-Phosphoglycolate + H2O <=> Glycolate + Orthophosphate (R01334, EC 3.1.3.18). Catalysed by phosphoglycolate phosphatase: NIES37_46490, NIES37_48340, NIES37_51470.
3. Glycolate + Oxygen <=> Glyoxylate + Hydrogen peroxide (R00475, EC 1.1.3.15). Catalysed by glycolate dehydrogenase FAD-linked subunit: NIES37_62510; glycolate dehydrogenase FAD-binding subunit: NIES37_30400; glycolate dehydrogenase iron-sulfur subunit: NIES37_30390.
4. Hydrogen peroxide => Oxygen. 2 Hydrogen peroxide <=> Oxygen + 2 H2O (R00009, EC 1.11.1.6). Catalysed by catalase: katE (NIES37_26550).
5. From the product of step 3: Glyoxylate + L-Glutamate <=> 2-Oxoglutarate + Glycine. Glycine + 2-Oxoglutarate <=> Glyoxylate + L-Glutamate (R00372, EC 2.6.1.44). Catalysed by alanine-glyoxylate transaminase / serine-glyoxylate transaminase / serine-pyruvate transaminase: NIES37_19330.
* Alternative to step 5: Glyoxylate <=> Glycine. L-Alanine + Glyoxylate <=> Pyruvate + Glycine (R00369, EC 2.6.1.44). Catalysed by alanine-glyoxylate transaminase / serine-glyoxylate transaminase / serine-pyruvate transaminase: NIES37_19330.
6. Glycine <=> L-Serine. 5,10-Methylenetetrahydrofolate + Glycine + H2O <=> Tetrahydrofolate + L-Serine (R00945, EC 2.1.2.1). Catalysed by glycine hydroxymethyltransferase: NIES37_03070.
7. L-Serine + Glyoxylate <=> Hydroxypyruvate + Glycine (R00588, EC 2.6.1.45). Catalysed by alanine-glyoxylate transaminase / serine-glyoxylate transaminase / serine-pyruvate transaminase: NIES37_19330.
8. Hydroxypyruvate <=> D-Glycerate. D-Glycerate + NAD+ <=> Hydroxypyruvate + NADH + H+ (R01388, EC 1.1.1.26). Catalysed by glyoxylate reductase: NIES37_40470.
9. D-Glycerate <=> 3-Phospho-D-glycerate. ATP + D-Glycerate <=> ADP + 3-Phospho-D-glycerate (R01514, EC 2.7.1.31). Catalysed by D-glycerate 3-kinase: NIES37_54460.
10. From the product of step 7: Glycine <=> Ammonia. Reaction R01221 (NIES37_14450, NIES37_54890, NIES37_14430, NIES37_14440), as in step 4 of module M00621.

## Valine/isoleucine biosynthesis, pyruvate => valine / 2-oxobutanoate => isoleucine (module M00019, partly present)
1. Pyruvate <=> (S)-2-Acetolactate. (S)-2-Acetolactate + CO2 <=> 2 Pyruvate (R00226, EC 2.2.1.6). Catalysed by acetolactate synthase I/II/III large subunit: NIES37_08250, NIES37_65940; acetolactate synthase I/III small subunit: ilvH.
2. (S)-2-Acetolactate <=> 3-Hydroxy-3-methyl-2-oxobutanoic acid (R05071, EC 1.1.1.86). Catalysed by ketol-acid reductoisomerase: NIES37_34050.
3. 3-Hydroxy-3-methyl-2-oxobutanoic acid => (R)-2,3-Dihydroxy-3-methylbutanoate. (R)-2,3-Dihydroxy-3-methylbutanoate + NADP+ <=> 3-Hydroxy-3-methyl-2-oxobutanoic acid + NADPH + H+ (R04440, EC 1.1.1.86). Catalysed by ketol-acid reductoisomerase: NIES37_34050.
* Alternative to steps 2-3: (S)-2-Acetolactate => (R)-2,3-Dihydroxy-3-methylbutanoate. (R)-2,3-Dihydroxy-3-methylbutanoate + NADP+ <=> (S)-2-Acetolactate + NADPH + H+ (R04439, EC 1.1.1.86). Catalysed by ketol-acid reductoisomerase: NIES37_34050.
4. (R)-2,3-Dihydroxy-3-methylbutanoate <=> 3-Methyl-2-oxobutanoic acid. (R)-2,3-Dihydroxy-3-methylbutanoate <=> 3-Methyl-2-oxobutanoic acid + H2O (R04441, EC 4.2.1.9). Catalysed by dihydroxy-acid dehydratase: NIES37_43460, NIES37_62190.
5. 3-Methyl-2-oxobutanoic acid <=> L-Valine. Reaction R01214. No gene is listed for this step.
6. New starting compound: 2-Oxobutanoate <=> (S)-2-Aceto-2-hydroxybutanoate. Pyruvate + 2-Oxobutanoate <=> (S)-2-Aceto-2-hydroxybutanoate + CO2 (R08648, EC 2.2.1.6). Catalysed by acetolactate synthase I/II/III large subunit: NIES37_08250, NIES37_65940; acetolactate synthase I/III small subunit: ilvH.
7. (S)-2-Aceto-2-hydroxybutanoate <=> (R)-3-Hydroxy-3-methyl-2-oxopentanoate (R05069, EC 1.1.1.86). Catalysed by ketol-acid reductoisomerase: NIES37_34050.
8. (R)-3-Hydroxy-3-methyl-2-oxopentanoate => (R)-2,3-Dihydroxy-3-methylpentanoate. (R)-2,3-Dihydroxy-3-methylpentanoate + NADP+ <=> (R)-3-Hydroxy-3-methyl-2-oxopentanoate + NADPH + H+ (R05068, EC 1.1.1.86). Catalysed by ketol-acid reductoisomerase: NIES37_34050.
9. (R)-2,3-Dihydroxy-3-methylpentanoate <=> (S)-3-Methyl-2-oxopentanoic acid. (R)-2,3-Dihydroxy-3-methylpentanoate <=> (S)-3-Methyl-2-oxopentanoic acid + H2O (R05070, EC 4.2.1.9). Catalysed by dihydroxy-acid dehydratase: NIES37_43460, NIES37_62190.
10. (S)-3-Methyl-2-oxopentanoic acid <=> L-Isoleucine. Reaction R02199. No gene is listed for this step.

## Histidine biosynthesis, PRPP => histidine (module M00026, partly present)
1. 5-Phospho-alpha-D-ribose 1-diphosphate <=> 1-(5-Phospho-D-ribosyl)-ATP. 1-(5-Phospho-D-ribosyl)-ATP + Diphosphate <=> ATP + 5-Phospho-alpha-D-ribose 1-diphosphate (R01071, EC 2.4.2.17). Catalysed by ATP phosphoribosyltransferase: NIES37_00020; ATP phosphoribosyltransferase regulatory subunit: NIES37_54810.
2. 1-(5-Phospho-D-ribosyl)-ATP <=> Phosphoribosyl-AMP. 1-(5-Phospho-D-ribosyl)-ATP + H2O <=> Phosphoribosyl-AMP + Diphosphate (R04035, EC 3.6.1.31). Catalysed by phosphoribosyl-AMP cyclohydrolase / phosphoribosyl-ATP pyrophosphohydrolase: NIES37_65990.
3. Phosphoribosyl-AMP <=> 5-(5-Phospho-D-ribosylaminoformimino)-1-(5-phosphoribosyl)-imidazole-4-carboxamide. Phosphoribosyl-AMP + H2O <=> 5-(5-Phospho-D-ribosylaminoformimino)-1-(5-phosphoribosyl)-imidazole-4-carboxamide (R04037, EC 3.5.4.19). Catalysed by phosphoribosyl-AMP cyclohydrolase / phosphoribosyl-ATP pyrophosphohydrolase: NIES37_65990.
4. 5-(5-Phospho-D-ribosylaminoformimino)-1-(5-phosphoribosyl)-imidazole-4-carboxamide <=> N-(5'-Phospho-D-1'-ribulosylformimino)-5-amino-1-(5''-phospho-D-ribosyl)-4-imidazolecarboxamide (R04640, EC 5.3.1.16). Catalysed by phosphoribosylformimino-5-aminoimidazole carboxamide ribotide isomerase: NIES37_05640.
5. N-(5'-Phospho-D-1'-ribulosylformimino)-5-amino-1-(5''-phospho-D-ribosyl)-4-imidazolecarboxamide <=> D-erythro-1-(Imidazol-4-yl)glycerol 3-phosphate. N-(5'-Phospho-D-1'-ribulosylformimino)-5-amino-1-(5''-phospho-D-ribosyl)-4-imidazolecarboxamide + L-Glutamine <=> D-erythro-1-(Imidazol-4-yl)glycerol 3-phosphate + 1-(5'-Phosphoribosyl)-5-amino-4-imidazolecarboxamide + L-Glutamate (R04558, EC 4.3.2.10). Catalysed by imidazole glycerol-phosphate synthase subunit HisF: NIES37_03470; imidazole glycerol-phosphate synthase subunit HisH: NIES37_17850.
6. D-erythro-1-(Imidazol-4-yl)glycerol 3-phosphate <=> 3-(Imidazol-4-yl)-2-oxopropyl phosphate. D-erythro-1-(Imidazol-4-yl)glycerol 3-phosphate <=> 3-(Imidazol-4-yl)-2-oxopropyl phosphate + H2O (R03457, EC 4.2.1.19). Catalysed by imidazoleglycerol-phosphate dehydratase: NIES37_09320.
7. 3-(Imidazol-4-yl)-2-oxopropyl phosphate <=> L-Histidinol phosphate. L-Histidinol phosphate + 2-Oxoglutarate <=> 3-(Imidazol-4-yl)-2-oxopropyl phosphate + L-Glutamate (R03243, EC 2.6.1.9). Catalysed by histidinol-phosphate aminotransferase: NIES37_06800, NIES37_34400.
8. L-Histidinol phosphate <=> L-Histidinol. Reaction R03013. No gene is listed for this step.
9. L-Histidinol <=> L-Histidinal. L-Histidinol + NAD+ <=> L-Histidinal + NADH + H+ (R03012, EC 1.1.1.23). Catalysed by histidinol dehydrogenase: hisD (NIES37_44340), NIES37_52470.
10. L-Histidinal <=> L-Histidine. L-Histidinal + H2O + NAD+ <=> L-Histidine + NADH + H+ (R01163, EC 1.1.1.23). Catalysed by histidinol dehydrogenase: hisD, NIES37_52470.

## Pimeloyl-ACP biosynthesis, BioC-BioH pathway, malonyl-ACP => pimeloyl-ACP (module M00572, partly present)
1. Malonyl-[acyl-carrier protein] <=> Malonyl-[acp] methyl ester. Reaction R09543. No gene is listed for this step.
2. Malonyl-[acp] methyl ester <=> 3-Ketoglutaryl-[acp] methyl ester. Malonyl-[acp] methyl ester + Malonyl-[acyl-carrier protein] <=> 3-Ketoglutaryl-[acp] methyl ester + CO2 + Acyl-carrier protein (R10115, EC 2.3.1.179). Catalysed by 3-oxoacyl-[acyl-carrier-protein] synthase II: NIES37_05690, NIES37_15800.
3. 3-Ketoglutaryl-[acp] methyl ester <=> 3-Hydroxyglutaryl-[acp] methyl ester. 3-Ketoglutaryl-[acp] methyl ester + NADPH + H+ <=> 3-Hydroxyglutaryl-[acp] methyl ester + NADP+ (R10116, EC 1.1.1.100). Catalysed by 3-oxoacyl-[acyl-carrier protein] reductase: NIES37_08070, NIES37_13280, fabG, NIES37_60210, NIES37_70710.
4. 3-Hydroxyglutaryl-[acp] methyl ester <=> Enoylglutaryl-[acp] methyl ester. 3-Hydroxyglutaryl-[acp] methyl ester <=> Enoylglutaryl-[acp] methyl ester + H2O (R10117, EC 4.2.1.59). Catalysed by 3-hydroxyacyl-[acyl-carrier-protein] dehydratase: NIES37_50550.
5. Enoylglutaryl-[acp] methyl ester <=> Glutaryl-[acp] methyl ester. Enoylglutaryl-[acp] methyl ester + NADPH + H+ <=> Glutaryl-[acp] methyl ester + NADP+ (R10118, EC 1.3.1.10). Catalysed by enoyl-[acyl-carrier protein] reductase I: NIES37_09330.
6. Glutaryl-[acp] methyl ester <=> 3-Ketopimeloyl-[acp] methyl ester. Glutaryl-[acp] methyl ester + Malonyl-[acyl-carrier protein] <=> 3-Ketopimeloyl-[acp] methyl ester + CO2 + Acyl-carrier protein (R10119, EC 2.3.1.179). Catalysed by 3-oxoacyl-[acyl-carrier-protein] synthase II: NIES37_05690, NIES37_15800.
7. 3-Ketopimeloyl-[acp] methyl ester <=> 3-Hydroxypimeloyl-[acp] methyl ester. 3-Ketopimeloyl-[acp] methyl ester + NADPH + H+ <=> 3-Hydroxypimeloyl-[acp] methyl ester + NADP+ (R10120, EC 1.1.1.100). Catalysed by 3-oxoacyl-[acyl-carrier protein] reductase: NIES37_08070, NIES37_13280, fabG, NIES37_60210, NIES37_70710.
8. 3-Hydroxypimeloyl-[acp] methyl ester <=> Enoylpimeloyl-[acp] methyl ester. 3-Hydroxypimeloyl-[acp] methyl ester <=> Enoylpimeloyl-[acp] methyl ester + H2O (R10121, EC 4.2.1.59). Catalysed by 3-hydroxyacyl-[acyl-carrier-protein] dehydratase: NIES37_50550.
9. Enoylpimeloyl-[acp] methyl ester <=> Pimeloyl-[acyl-carrier protein] methyl ester. Enoylpimeloyl-[acp] methyl ester + NADPH + H+ <=> Pimeloyl-[acyl-carrier protein] methyl ester + NADP+ (R10122, EC 1.3.1.10). Catalysed by enoyl-[acyl-carrier protein] reductase I: NIES37_09330.
10. Pimeloyl-[acyl-carrier protein] methyl ester <=> Pimeloyl-[acyl-carrier protein]. Pimeloyl-[acyl-carrier protein] methyl ester + H2O <=> Pimeloyl-[acyl-carrier protein] + Methanol (R09725, EC 3.1.1.85). Catalysed by pimeloyl-[acyl-carrier protein] methyl ester esterase: NIES37_37810.

## Cobalamin biosynthesis, aerobic, uroporphyrinogen III => precorrin 2 => cobyrinate a,c-diamide (module M00925, partly present)
1. Uroporphyrinogen III <=> Precorrin 2. Reaction R03194 (NIES37_24880, NIES37_61230), as in step 1 of module M00924.
2. Precorrin 2 <=> Precorrin 3A. S-Adenosyl-L-methionine + Precorrin 2 <=> S-Adenosyl-L-homocysteine + Precorrin 3A + H+ (R03948, EC 2.1.1.130). Catalysed by precorrin-2/cobalt-factor-2 C20-methyltransferase: NIES37_35070.
3. Precorrin 3A <=> Precorrin 3B. Reaction R05217. No gene is listed for this step.
4. Precorrin 3B <=> Precorrin 4. S-Adenosyl-L-methionine + Precorrin 3B <=> S-Adenosyl-L-homocysteine + Precorrin 4 (R05180, EC 2.1.1.131). Catalysed by cobalt-precorrin 5A hydrolase / cobalt-factor III methyltransferase / precorrin-3B C17-methyltransferase: NIES37_17410.
5. Precorrin 4 <=> Precorrin 5. S-Adenosyl-L-methionine + Precorrin 4 <=> S-Adenosyl-L-homocysteine + Precorrin 5 (R05181, EC 2.1.1.133). Catalysed by precorrin-4/cobalt-precorrin-4 C11-methyltransferase: NIES37_47510.
6. Precorrin 5 <=> Precorrin 6X. Reaction R05219. No gene is listed for this step.
7. Precorrin 6X <=> Precorrin 6Y. Precorrin 6Y + NADP+ <=> Precorrin 6X + NADPH + H+ (R05150, EC 1.3.1.54). Catalysed by precorrin-6A/cobalt-precorrin-6A reductase: NIES37_32480.
8. Precorrin 6Y <=> Precorrin 8X. 2 S-Adenosyl-L-methionine + Precorrin 6Y <=> 2 S-Adenosyl-L-homocysteine + Precorrin 8X + CO2 (R05149, EC 2.1.1.132). Catalysed by precorrin-6B C5,15-methyltransferase / cobalt-precorrin-6B C5,C15-methyltransferase: NIES37_34070.
9. Precorrin 8X <=> Hydrogenobyrinate (R05177, EC 5.4.99.61). Catalysed by precorrin-8X/cobalt-precorrin-8 methylmutase: NIES37_36300, NIES37_53690.
10. Hydrogenobyrinate <=> Hydrogenobyrinate a,c diamide. Hydrogenobyrinate + 2 L-Glutamine + 2 ATP + 2 H2O <=> Hydrogenobyrinate a,c diamide + 2 Orthophosphate + 2 L-Glutamate + 2 ADP (R05224, EC 6.3.5.9). Catalysed by cobyrinic acid a,c-diamide synthase: NIES37_64310.
11. Hydrogenobyrinate a,c diamide <=> Cob(II)yrinate a,c diamide. Hydrogenobyrinate a,c diamide + Cobalt ion + ATP + H2O <=> Cob(II)yrinate a,c diamide + Orthophosphate + ADP + H+ (R05227, EC 6.6.1.2). Catalysed by cobaltochelatase CobN: NIES37_41050.

## Riboflavin biosynthesis, plants and bacteria, GTP => riboflavin/FMN/FAD (module M00125, partly present)
1. GTP <=> 2,5-Diamino-6-(5-phospho-D-ribosylamino)pyrimidin-4(3H)-one. GTP + 4 H2O <=> Formate + 2,5-Diamino-6-(5-phospho-D-ribosylamino)pyrimidin-4(3H)-one + 2 Orthophosphate (R00425, EC 3.5.4.25). Catalysed by 3,4-dihydroxy 2-butanone 4-phosphate synthase / GTP cyclohydrolase II: NIES37_09120.
2. 2,5-Diamino-6-(5-phospho-D-ribosylamino)pyrimidin-4(3H)-one <=> 5-Amino-6-(5'-phosphoribosylamino)uracil. 2,5-Diamino-6-(5-phospho-D-ribosylamino)pyrimidin-4(3H)-one + H2O <=> 5-Amino-6-(5'-phosphoribosylamino)uracil + Ammonia (R03459, EC 3.5.4.26). Catalysed by diaminohydroxyphosphoribosylaminopyrimidine deaminase / 5-amino-6-(5-phosphoribosylamino)uracil reductase: NIES37_57840.
3. 5-Amino-6-(5'-phosphoribosylamino)uracil <=> 5-Amino-6-(5'-phospho-D-ribitylamino)uracil. 5-Amino-6-(5'-phospho-D-ribitylamino)uracil + NADP+ <=> 5-Amino-6-(5'-phosphoribosylamino)uracil + NADPH + H+ (R03458, EC 1.1.1.193). Catalysed by diaminohydroxyphosphoribosylaminopyrimidine deaminase / 5-amino-6-(5-phosphoribosylamino)uracil reductase: NIES37_57840.
4. 5-Amino-6-(5'-phospho-D-ribitylamino)uracil <=> 5-Amino-6-(1-D-ribitylamino)uracil. Reaction R07280. No gene is listed for this step.
5. New starting compound: D-Ribulose 5-phosphate <=> L-3,4-Dihydroxybutan-2-one 4-phosphate. D-Ribulose 5-phosphate <=> L-3,4-Dihydroxybutan-2-one 4-phosphate + Formate (R07281, EC 4.1.99.12). Catalysed by 3,4-dihydroxy 2-butanone 4-phosphate synthase / GTP cyclohydrolase II: NIES37_09120.
6. 5-Amino-6-(1-D-ribitylamino)uracil + L-3,4-Dihydroxybutan-2-one 4-phosphate <=> 6,7-Dimethyl-8-(D-ribityl)lumazine. 5-Amino-6-(1-D-ribitylamino)uracil + L-3,4-Dihydroxybutan-2-one 4-phosphate <=> 6,7-Dimethyl-8-(D-ribityl)lumazine + 2 H2O + Orthophosphate (R04457, EC 2.5.1.78). Catalysed by 6,7-dimethyl-8-ribityllumazine synthase: NIES37_04740.
7. 6,7-Dimethyl-8-(D-ribityl)lumazine <=> Riboflavin. 2 6,7-Dimethyl-8-(D-ribityl)lumazine <=> Riboflavin + 5-Amino-6-(1-D-ribitylamino)uracil (R00066, EC 2.5.1.9). Catalysed by riboflavin synthase: NIES37_55330.
8. Riboflavin <=> FMN. ATP + Riboflavin <=> ADP + FMN (R00549, EC 2.7.1.26). Catalysed by riboflavin kinase / FMN adenylyltransferase: NIES37_47480.
9. FMN <=> FAD. ATP + FMN <=> Diphosphate + FAD (R00161, EC 2.7.7.2). Catalysed by riboflavin kinase / FMN adenylyltransferase: NIES37_47480.

## Cobalamin biosynthesis, cobyrinate a,c-diamide => cobalamin (module M00122, partly present)
1. Cob(II)yrinate a,c diamide <=> Adenosyl cobyrinate a,c diamide. 2 ATP + 2 Cob(II)yrinate a,c diamide + [Reduced NADPH---hemoprotein reductase] <=> 2 Triphosphate + 2 Adenosyl cobyrinate a,c diamide + [Oxidized NADPH---hemoprotein reductase] (R12184, EC 2.5.1.17). Catalysed by cob(I)alamin adenosyltransferase: NIES37_12100; cob(I)alamin adenosyltransferase: NIES37_19300, NIES37_23530.
2. Adenosyl cobyrinate a,c diamide <=> Adenosyl cobyrinate hexaamide. Adenosyl cobyrinate a,c diamide + 4 L-Glutamine + 4 ATP + 4 H2O <=> Adenosyl cobyrinate hexaamide + 4 L-Glutamate + 4 Orthophosphate + 4 ADP (R05225, EC 6.3.5.10). Catalysed by adenosylcobyric acid synthase: NIES37_08010.
3. Adenosyl cobyrinate hexaamide <=> Adenosyl cobinamide. ATP + Adenosyl cobyrinate hexaamide + (R)-1-Aminopropan-2-ol <=> ADP + Orthophosphate + Adenosyl cobinamide (R07302, EC 6.3.1.10). Catalysed by adenosylcobinamide-phosphate synthase: cobD (NIES37_25620).
4. Adenosyl cobinamide <=> Adenosyl cobinamide phosphate. Adenosyl cobinamide + ATP <=> Adenosyl cobinamide phosphate + ADP (R05221, EC 2.7.1.156). Catalysed by adenosylcobinamide kinase / adenosylcobinamide-phosphate guanylyltransferase: NIES37_40420. Alternatively: Adenosyl cobinamide + GTP <=> Adenosyl cobinamide phosphate + GDP (R06558, EC 2.7.1.156). Catalysed by adenosylcobinamide kinase / adenosylcobinamide-phosphate guanylyltransferase: NIES37_40420.
* Alternative to steps 3-4: Adenosyl cobyrinate hexaamide <=> Adenosyl cobinamide phosphate. Adenosyl cobyrinate hexaamide + D-1-Aminopropan-2-ol O-phosphate + ATP <=> Adenosyl cobinamide phosphate + ADP + Orthophosphate (R06529, EC 6.3.1.10). Catalysed by adenosylcobinamide-phosphate synthase: cobD.
5. Adenosyl cobinamide phosphate <=> Adenosine-GDP-cobinamide. Adenosyl cobinamide phosphate + GTP <=> Adenosine-GDP-cobinamide + Diphosphate (R05222, EC 2.7.7.62). Catalysed by adenosylcobinamide kinase / adenosylcobinamide-phosphate guanylyltransferase: NIES37_40420.
6. New starting compound: Dimethylbenzimidazole <=> N1-(5-Phospho-alpha-D-ribosyl)-5,6-dimethylbenzimidazole. Reaction R04148. No gene is listed for this step.
7. N1-(5-Phospho-alpha-D-ribosyl)-5,6-dimethylbenzimidazole <=> alpha-Ribazole. Reaction R04594. No gene is listed for this step.
8. Adenosine-GDP-cobinamide + alpha-Ribazole <=> Cobamide coenzyme. Cobamide coenzyme + GMP <=> Adenosine-GDP-cobinamide + alpha-Ribazole (R05223, EC 2.7.8.26). Catalysed by adenosylcobinamide-GDP ribazoletransferase: cobS (NIES37_21920).

## Methionine salvage pathway (module M00034, partly present)
1. L-Methionine <=> S-Adenosyl-L-methionine. Orthophosphate + Diphosphate + S-Adenosyl-L-methionine <=> ATP + L-Methionine + H2O (R00177, EC 2.5.1.6). Catalysed by S-adenosylmethionine synthetase: NIES37_64950.
2. S-Adenosyl-L-methionine <=> S-Adenosylmethioninamine. S-Adenosyl-L-methionine + H+ <=> S-Adenosylmethioninamine + CO2 (R00178, EC 4.1.1.50). Catalysed by S-adenosylmethionine decarboxylase: NIES37_00960.
3. S-Adenosylmethioninamine <=> 5'-Methylthioadenosine. Reaction R01920. No gene is listed for this step.
4. 5'-Methylthioadenosine <=> 5-Methylthio-D-ribose. Reaction R01401. No gene is listed for this step.
5. 5-Methylthio-D-ribose <=> S-Methyl-5-thio-D-ribose 1-phosphate. Reaction R04143. No gene is listed for this step.
* Alternative to steps 4-5: 5'-Methylthioadenosine <=> S-Methyl-5-thio-D-ribose 1-phosphate. 5'-Methylthioadenosine + Orthophosphate <=> Adenine + S-Methyl-5-thio-D-ribose 1-phosphate (R01402, EC 2.4.2.28). Catalysed by 5'-methylthioadenosine phosphorylase: NIES37_01980; purine-nucleoside/S-methyl-5'-thioadenosine phosphorylase / adenosine deaminase: NIES37_55360.
